One subsystem of SRR9220216.asm1 (Gibbons-Lab/2021_microbiome_course_data), a genome-scale metabolic model of an organism or community that the file does not name: 160 reactions and 182 genes.
The model file names no subsystems; reactions are grouped by the subsystem or pathway that their identifiers have in BiGG, VMH, KEGG or MetaCyc, so a group may be only a fragment of its pathway.

- 4-aminobenzoyl-glutamate + H2O ⇌ 4-Aminobenzoate + L-Glutamate in the cytosol. P-aminobenzoyl-glutamate hydrolase, encoded by k141_265_80 and k141_265_81.
- 4-Aminobenzoate + 6-hydroxymethyl-dihydropterin pyrophosphate → Dihydropteroate + Diphosphate in the cytosol. Dihydropteroate synthase (EC 2.5.1.15), encoded by k141_84_46. Rhea 19949, 19950; KEGG R03067; MetaNetX MNXR140085.
- ATP + Dihydropteroate + L-Glutamate → ADP + 7,8-Dihydrofolate + H+ + Phosphate in the cytosol. Dihydrofolate synthase (EC 6.3.2.12, 6.3.2.17), encoded by k141_122_130. Rhea 23584, 23585; KEGG R02237; MetaNetX MNXR140043.
- 7,8-Dihydrofolate + H+ + NADPH ⇌ NADP+ + 5,6,7,8-Tetrahydrofolate in the cytosol. Dihydrofolate reductase (EC 1.5.1.3), encoded by k141_146_6 or k141_259_23 or k141_271_47 or k141_283_63 or k141_84_46. Rhea 15009, 15010; KEGG R00939; MetaNetX MNXR97401.
- ATP + L-Cysteine + L-Glutamate → ADP + Gamma-L-Glutamyl-L-cysteine + H+ + Phosphate in the cytosol. Gamma-glutamylcysteine synthetase (EC 6.3.2.2), encoded by k141_71_32. Rhea 13285, 13286; KEGG R00894; MetaNetX MNXR100074.
- ATP + Gamma-L-Glutamyl-L-cysteine + Glycine → ADP + Reduced glutathione + H+ + Phosphate in the cytosol. Glutathione synthetase (EC 6.3.2.3), encoded by k141_12_20. Rhea 13557, 13558; KEGG R00497; MetaNetX MNXR100450.
- Formaldehyde + Reduced glutathione ⇌ Hydroxymethylglutathione in the cytosol. Formaldehyde glutathione ligase (spontaneous) (EC 4.4.1.22), spontaneous (no gene). Rhea 22488, 22489; KEGG R06982; MetaNetX MNXR99239.
- Hydroxymethylglutathione + NAD+ ⇌ S-Formylglutathione + H+ + NADH in the cytosol. Formaldehyde dehydrogenase (EC 1.1.1.284), encoded by k141_252_15. Rhea 19985, 19986; KEGG R06983; MetaNetX MNXR99237.
- S-Formylglutathione + H2O → Formate + Reduced glutathione + H+ in the cytosol. S-Formylglutathione hydralase (EC 3.1.2.12), encoded by k141_224_21 or k141_252_14. Rhea 14961, 14962; KEGG R00527; MetaNetX MNXR104357.
- Oxidized glutathione + H+ + NADPH ⇌ 2 Reduced glutathione + NADP+ in the cytosol. Glutathione oxidoreductase (EC 1.8.1.7), encoded by k141_171_175 or k141_241_53 or k141_9_69 or (k141_171_175 and k141_240_41). Rhea 11740, 11741; KEGG R00115; MetaNetX MNXR100098.
- ATP + L-Glutamate + TRNA (Glu) → AMP + L-Glutamyl-tRNA(Glu) + Diphosphate in the cytosol. Glutamyl-tRNA synthetase (EC 6.1.1.17, 6.1.1.24), encoded by k141_259_1 or k141_263_34. KEGG R05578; MetaNetX MNXR100295.
- L-Glutamyl-tRNA(Glu) + H+ + NADPH → L-Glutamate 1-semialdehyde + NADP+ + TRNA (Glu) in the cytosol. Glutamyl-tRNA reductase (EC 1.2.1.70), encoded by k141_99_7. KEGG R04109; MetaNetX MNXR100294.
- L-Glutamate 1-semialdehyde ⇌ 5-Amino-4-oxopentanoate in the cytosol. Glutamate-1-semialdehyde aminotransferase (EC 5.4.3.8), encoded by k141_28_21. Rhea 14265, 14266; KEGG R02272; MetaNetX MNXR99850.
- 2 5-Amino-4-oxopentanoate → 2 H2O + H+ + Porphobilinogen in the cytosol. Porphobilinogen synthase (EC 4.2.1.24), encoded by k141_252_24. Rhea 24064, 24065; KEGG R00036; MetaNetX MNXR103095.
- H2O + 4 Porphobilinogen → Hydroxymethylbilane + 4 Ammonium in the cytosol. Hydroxymethylbilane synthase (EC 2.5.1.61, 4.3.1.8), encoded by k141_88_38. Rhea 13185, 13186; KEGG R00084; MetaNetX MNXR100658.
- Hydroxymethylbilane → H2O + Uroporphyrinogen III in the cytosol. Uroporphyrinogen-III synthase (EC 4.2.1.75), encoded by k141_171_31 or k141_88_37. Rhea 18965, 18966; KEGG R03165; MetaNetX MNXR105139.
- 2 S-Adenosyl-L-methionine + Uroporphyrinogen III → 2 S-Adenosyl-L-homocysteine + Dihydrosirohydrochlorin + H+ in the cytosol. Uroporphyrinogen methyltransferase (EC 2.1.1.107), encoded by k141_171_31 or k141_88_36. Rhea 32459, 32460; KEGG R03194; MetaNetX MNXR105137.
- Dihydrosirohydrochlorin + NAD+ → H+ + NADH + Sirohydrochlorin in the cytosol. Sirohydrochlorin dehydrogenase (NAD) (EC 1.3.1.76), encoded by k141_171_31. Rhea 15613, 15614; KEGG R03947; MetaNetX MNXR104373.
- Fe2+ + Sirohydrochlorin → 3 H+ + Siroheme in the cytosol. Sirohydrochlorin ferrochelatase (EC 4.99.1.4), encoded by k141_171_31. Rhea 24360, 24361; KEGG R02864; MetaNetX MNXR104375.
- 4 H+ + Uroporphyrinogen III → 4 CO2 + Coproporphyrinogen III in the cytosol. Uroporphyrinogen decarboxylase (uroporphyrinogen III) (EC 4.1.1.37), encoded by k141_170_18. Rhea 19865, 19866; KEGG R03197; MetaNetX MNXR105140.
- Coproporphyrinogen III + 2 H+ + O2 → 2 CO2 + 2 H2O + Protoporphyrinogen IX in the cytosol. Coproporphyrinogen oxidase (O2 required) (EC 1.3.3.3), encoded by k141_12_28 or k141_259_33 or (k141_12_28 and k141_205_33). Rhea 18257, 18258; KEGG R03220; MetaNetX MNXR96880.
- 1.5 O2 + Protoporphyrinogen IX → 3 H2O + Protoporphyrin in the cytosol. Protoporphyrinogen oxidase (aerobic) (EC 1.3.3.4), encoded by k141_88_95 or k141_99_5. MetaNetX MNXR103128.
- Fe2+ + Protoporphyrin → 2 H+ + Protoheme in the cytosol. Ferrochelatase (EC 4.99.1.1), encoded by k141_230_115 or k141_258_5 or k141_259_28. Rhea 22584, 22585; KEGG R00310; MetaNetX MNXR99471.
- Farnesyl diphosphate + H2O + Protoheme → Heme O C49H56FeN4O5 + Diphosphate in the cytosol. Heme O synthase (EC 2.5.1.-), encoded by k141_35_16. Rhea 28070, 28071; KEGG R07411; MetaNetX MNXR100596.
- 3 Fumarate + Protoporphyrinogen IX → Protoporphyrin + 3 Succinate in the cytosol. Protoporphyrinogen oxidase (anaerobic) (EC 1.3.3.4), encoded by k141_88_95. MetaNetX MNXR103130.
- 2 S-Adenosyl-L-methionine + Coproporphyrinogen III → 2 CO2 + 2 5'-Deoxyadenosine + 2 L-Methionine + Protoporphyrinogen IX in the cytosol. Oxygen Independent coproporphyrinogen-III oxidase (EC 1.3.98.3, 1.3.99.22), encoded by k141_12_28 or k141_205_33. Rhea 15425, 15426; KEGG R06895; MetaNetX MNXR96881.
- 5'-Deoxyadenosine + H2O → 5'-deoxyribose + Adenine in the cytosol. 5'-deoxyadenosine nuclosidase, encoded by k141_28_26. Rhea 29859, 29860; MetaNetX MNXR95069.
- L-Glutamate + 2-Oxo-3-hydroxy-4-phosphobutanoate ⇌ 2-Oxoglutarate + O-Phospho-4-hydroxy-L-threonine in the cytosol. O-Phospho-4-hydroxy-L-threonine:2-oxoglutarate aminotransferase (EC 2.6.1.52), encoded by k141_47_2. Rhea 16573, 16574; KEGG R05085; MetaNetX MNXR102169.
- 2-Oxoglutarate + H+ + Thiamine diphosphate → CO2 + Succinate semialdehyde-thiamin diphosphate anion in the cytosol. 2-oxoglutarate decarboxylase (EC 4.1.1.71), encoded by k141_122_80. MetaNetX MNXR102244.
- Isochorismate + Succinate semialdehyde-thiamin diphosphate anion → 2-Succinyl-6-hydroxy-2,4-cyclohexadiene-1-carboxylate + Pyruvate + Thiamine diphosphate in the cytosol. 2-succinyl-6-hydroxy-2,4-cyclohexadiene 1-carboxylate synthase, encoded by k141_122_80. MetaNetX MNXR134497.
- 2-Succinyl-6-hydroxy-2,4-cyclohexadiene-1-carboxylate → H2O + O-Succinylbenzoate in the cytosol. O-succinylbenzoate-CoA synthase (EC 4.2.1.113), encoded by k141_122_41 or k141_122_77. Rhea 10196, 10197; KEGG R04031; MetaNetX MNXR108605.
- ATP + CoA + O-Succinylbenzoate → AMP + Diphosphate + O-Succinylbenzoyl-CoA in the cytosol. O-succinylbenzoate-CoA ligase (EC 6.2.1.26), encoded by k141_122_76 or k141_283_74. Rhea 17009, 17010; KEGG R04030; MetaNetX MNXR104612.
- H+ + O-Succinylbenzoyl-CoA → 1,4-dihydroxy-2-napthoyl-CoA + H2O in the cytosol. 1,4-dihydroxy-2-napthoyl-CoA synthase, encoded by k141_122_78. MetaNetX MNXR97412.
- 1,4-dihydroxy-2-napthoyl-CoA + H2O → CoA + 1,4-Dihydroxy-2-naphthoate + H+ in the cytosol. 1,4-dihydroxy-2-napthoyl-CoA thioesterase, encoded by k141_181_7 or k141_240_10. MetaNetX MNXR97413.
- 1,4-Dihydroxy-2-naphthoate + All-trans-Octaprenyl diphosphate → 2-Demethylmenaquinone 8 + CO2 + H+ + Diphosphate in the cytosol. 1,4-dihydroxy-2-naphthoate octaprenyltransferase, encoded by k141_250_16. MetaNetX MNXR97406.
- 2-Demethylmenaquinone 8 + S-Adenosyl-L-methionine → S-Adenosyl-L-homocysteine + H+ + Menaquinone 8 in the cytosol. S-adenosylmethione:2-demethylmenaquinone methyltransferase, encoded by k141_88_80. MetaNetX MNXR95823.
- L-Aspartate + Menaquinone 8 → H+ + Iminoaspartate + Menaquinol 8 in the cytosol. L-aspartate oxidase, encoded by k141_277_55. Rhea 29191, 29192; MetaNetX MNXR96092.
- Dihydroxyacetone phosphate + Iminoaspartate → 2 H2O + Phosphate + Quinolinate in the cytosol. Quinolinate synthase (EC 2.5.1.72), encoded by k141_103_1. Rhea 25888, 25889; KEGG R04292; MetaNetX MNXR103400.
- 2 H+ + 5-Phospho-alpha-D-ribose 1-diphosphate + Quinolinate → CO2 + Nicotinate D-ribonucleotide + Diphosphate in the cytosol. Nicotinate-nucleotide diphosphorylase (carboxylating) (EC 2.4.2.19), encoded by k141_283_5. Rhea 12733, 12734; KEGG R03348; MetaNetX MNXR101980.
- 1,4-Dihydroxy-2-naphthoate + H+ + All-trans-Octaprenyl diphosphate → 2-Demethylmenaquinol 8 + CO2 + Diphosphate in the cytosol. 1,4-dihydroxy-2-naphthoate octaprenyltransferase (EC 2.5.1.74), encoded by k141_71_85 or k141_9_34. Rhea 30099, 30100; MetaNetX MNXR97408.
- 2-Demethylmenaquinol 8 + S-Adenosyl-L-methionine → S-Adenosyl-L-homocysteine + H+ + Menaquinol 8 in the cytosol. S-adenosylmethione:2-demthylmenaquinole methyltransferase (menaquinone 8) (EC 2.1.1.163), encoded by k141_88_80. Rhea 30063, 30064; MetaNetX MNXR95819.
- O-Succinylbenzoyl-CoA → CoA + 1,4-Dihydroxy-2-naphthoate in the cytosol. Naphthoate synthase (EC 4.1.3.36), encoded by k141_122_78 or k141_283_75. Rhea 15525, 15526; KEGG R04150; MetaNetX MNXR102012.
- Glyceraldehyde 3-phosphate + H+ + Pyruvate → CO2 + 1-deoxy-D-xylulose 5-phosphate in the cytosol. 1-deoxy-D-xylulose 5-phosphate synthase (EC 2.2.1.7), encoded by k141_35_27. Rhea 12605, 12606; KEGG R05636; MetaNetX MNXR97831.
- 1-deoxy-D-xylulose 5-phosphate + H+ + NADPH → 2-C-methyl-D-erythritol 4-phosphate + NADP+ in the cytosol. 1-deoxy-D-xylulose reductoisomerase (EC 1.1.1.267), encoded by k141_28_38. Rhea 13717, 13718; KEGG R05688; MetaNetX MNXR97830.
- 2-C-methyl-D-erythritol 4-phosphate + CTP + H+ → 4-(cytidine 5'-diphospho)-2-C-methyl-D-erythritol + Diphosphate in the cytosol. 2-C-methyl-D-erythritol 4-phosphate cytidylyltransferase (EC 2.7.7.60), encoded by k141_71_92 or k141_71_93. Rhea 13429, 13430; KEGG R05633; MetaNetX MNXR96807.
- 4-(cytidine 5'-diphospho)-2-C-methyl-D-erythritol + ATP → 2-phospho-4-(cytidine 5'-diphospho)-2-C-methyl-D-erythritol + ADP + H+ in the cytosol. 4-(cytidine 5'-diphospho)-2-C-methyl-D-erythritol kinase (EC 2.7.1.148), encoded by k141_99_9. Rhea 18437, 18438; KEGG R05634; MetaNetX MNXR96558.
- 2-phospho-4-(cytidine 5'-diphospho)-2-C-methyl-D-erythritol → 2-C-methyl-D-erythritol 2,4-cyclodiphosphate + CMP in the cytosol. 2-C-methyl-D-erythritol 2,4-cyclodiphosphate synthase (EC 4.6.1.12), encoded by k141_71_92. Rhea 23864, 23865; KEGG R05637; MetaNetX MNXR101424.
- 2-C-methyl-D-erythritol 2,4-cyclodiphosphate + NADH → 1-hydroxy-2-methyl-2-(E)-butenyl 4-diphosphate + H2O + NAD+ in the cytosol. 2C-methyl-D-erythritol 2,4 cyclodiphosphate dehydratase, encoded by k141_128_62. MetaNetX MNXR101448.
- 1-hydroxy-2-methyl-2-(E)-butenyl 4-diphosphate + H+ + NADH → Dimethylallyl diphosphate + H2O + NAD+ in the cytosol. 1-hydroxy-2-methyl-2-(E)-butenyl 4-diphosphate reductase (dmpp) (EC 1.17.1.2), encoded by k141_16_3 or k141_283_82. MetaNetX MNXR97524.
- Dimethylallyl diphosphate + Isopentenyl diphosphate → Geranyl diphosphate + Diphosphate in the cytosol. Dimethylallyltranstransferase (EC 2.5.1.1), encoded by k141_35_26 or k141_84_36. Rhea 22408, 22409; KEGG R01658; MetaNetX MNXR97512.
- Geranyl diphosphate + Isopentenyl diphosphate → Farnesyl diphosphate + Diphosphate in the cytosol. Geranyltranstransferase (EC 2.5.1.10), encoded by k141_28_39 or k141_35_26 or k141_84_36. Rhea 19361, 19362; KEGG R02003; MetaNetX MNXR99634.
- Farnesyl diphosphate + 5 Isopentenyl diphosphate → All-trans-Octaprenyl diphosphate + 5 Diphosphate in the cytosol. Octaprenyl pyrophosphate synthase (EC 2.5.1.90), encoded by k141_84_36. Rhea 27798, 27799; KEGG R09248; MetaNetX MNXR102153.
- 4-Hydroxybenzoate + All-trans-Octaprenyl diphosphate → 3-Octaprenyl-4-hydroxybenzoate + Diphosphate in the cytosol. Hydroxybenzoate octaprenyltransferase (EC 2.5.1.39), encoded by k141_250_16. Rhea 27782, 27783; KEGG R05615; MetaNetX MNXR100566.
- 3-Octaprenyl-4-hydroxybenzoate + H+ → 2-Octaprenylphenol + CO2 in the cytosol. Octaprenyl-hydroxybenzoate decarboxylase (EC 4.1.1.98), encoded by k141_122_126 or k141_71_85 or k141_88_88 or (k141_122_126 and k141_88_88). Rhea 27778, 27779; KEGG R04986; MetaNetX MNXR102201.
- 2-Octaprenylphenol + 0.5 O2 → 2-Octaprenyl-6-hydroxyphenol in the cytosol. 2-Octaprenylphenol hydroxylase, encoded by k141_88_82. MetaNetX MNXR102203.
- 2-Octaprenylphenol + H+ + NADPH + O2 → 2-Octaprenyl-6-hydroxyphenol + H2O + NADP+ in the cytosol. 2-Octaprenylphenol hydroxylase (NADPH), encoded by k141_123_20.
- Farnesyl diphosphate + 8 Isopentenyl diphosphate + H+ → 8 Diphosphate + Undecaprenyl diphosphate in the cytosol. Undecaprenyl diphosphate synthase (EC 2.5.1.31), encoded by k141_28_39 or (k141_28_39 and k141_84_36). MetaNetX MNXR105043.
- Isopentenyl diphosphate ⇌ Dimethylallyl diphosphate in the cytosol. Isopentenyl-diphosphate D-isomerase (EC 5.3.3.2), encoded by k141_123_36 or k141_241_58. Rhea 23284, 23285; KEGG R01123; MetaNetX MNXR100796.
- 1-hydroxy-2-methyl-2-(E)-butenyl 4-diphosphate + H+ + NADH → H2O + Isopentenyl diphosphate + NAD+ in the cytosol. 1-hydroxy-2-methyl-2-(E)-butenyl 4-diphosphate reductase (ipdp) (EC 1.17.1.2), encoded by k141_16_3 or k141_283_82. MetaNetX MNXR100874.
- 1-deoxy-D-xylulose 5-phosphate + NAD+ + O-Phospho-4-hydroxy-L-threonine → CO2 + 2 H2O + H+ + NADH + Pyridoxine 5'-phosphate + Phosphate in the cytosol. Pyridoxine 5'-phosphate synthase, encoded by k141_283_57 or (k141_277_45 and k141_283_57). MetaNetX MNXR102439.
- O2 + Pyridoxine 5'-phosphate → Hydrogen peroxide + Pyridoxal 5'-phosphate in the cytosol. Pyridoxine 5'-phosphate oxidase (EC 1.4.3.5), encoded by k141_240_58. Rhea 15149, 15150; KEGG R00278; MetaNetX MNXR102438.
- D-Alanine + Pyridoxal 5'-phosphate → Pyridoxamine 5'-phosphate + Pyruvate in the cytosol. D-alanine transaminase, encoded by k141_103_127 or k141_277_32 or (k141_103_127 and k141_277_32). Rhea 28562, 28563; KEGG R01147; MetaNetX MNXR95697.
- H2O + O2 + Pyridoxamine 5'-phosphate → Hydrogen peroxide + Ammonium + Pyridoxal 5'-phosphate in the cytosol. Pyridoxamine 5'-phosphate oxidase (EC 1.4.3.5), encoded by k141_240_58. Rhea 15817, 15818; KEGG R00277; MetaNetX MNXR103355.
- L-Alanine + Pyridoxal 5'-phosphate → Pyridoxamine 5'-phosphate + Pyruvate in the cytosol. Alanine transaminase, encoded by k141_103_127 or k141_277_32 or (k141_103_127 and k141_277_32). Rhea 30023, 30024; MetaNetX MNXR95699.
- H2O + Pyridoxal 5'-phosphate → Phosphate + Pyridoxal in the cytosol. Pyridoxal 5-phosphate phosphatase (EC 3.1.3.74), encoded by k141_103_17 or k141_254_15 or k141_263_29 or k141_88_58. Rhea 20533, 20534; KEGG R00173; MetaNetX MNXR103368.
- ATP + Pyridoxal → ADP + H+ + Pyridoxal 5'-phosphate in the cytosol. Pyridoxal kinase (EC 2.7.1.35), encoded by k141_240_60 or k141_259_16. Rhea 10224, 10225; KEGG R00174; MetaNetX MNXR103361.
- Glyceraldehyde 3-phosphate + L-Glutamine + D-Ribulose 5-phosphate ⇌ L-Glutamate + 3 H2O + H+ + Phosphate + Pyridoxal 5'-phosphate in the cytosol. Pyridoxal 5-phosphate synthase (EC 4.3.3.6), no gene assigned. KEGG R07456; MetaNetX MNXR103369.
- H2O + Pyridoxine 5'-phosphate → Phosphate + Pyridoxine in the cytosol. Pyridoxine 5-phosphate phosphatase (EC 3.1.3.74), encoded by k141_103_17. Rhea 25112, 25113; KEGG R01911; MetaNetX MNXR102440.
- ATP + Pyridoxine → ADP + H+ + Pyridoxine 5'-phosphate in the cytosol. Pyridoxine kinase (EC 2.7.1.35), encoded by k141_240_60 or k141_259_16. Rhea 25108, 25109; KEGG R01909; MetaNetX MNXR103362.
- ATP + L-Cysteine + 1-deoxy-D-xylulose 5-phosphate + L-Tyrosine → 4-Hydroxy-benzyl alcohol + 4-Methyl-5-(2-phosphoethyl)-thiazole + L-Alanine + AMP + CO2 + H2O + H+ + Diphosphate in the cytosol. Thiazole phosphate synthesis, encoded by k141_103_80 or k141_170_11 or k141_240_16 or k141_277_9 or k141_35_30 or (k141_103_80 and k141_240_16) or (k141_103_80 and k141_277_9) or (k141_170_13 and k141_240_16) or (k141_170_13 and k141_277_9) or (k141_170_13 and k141_35_24) or (k141_170_11 and k141_277_9 and k141_35_24) or (k141_170_10 and k141_170_11 and k141_170_13 and k141_277_9 and k141_35_24) or (k141_170_10 and k141_170_11 and k141_170_13 and k141_35_23 and k141_35_24) or (k141_170_10 and k141_170_11 and k141_170_12 and k141_170_13 and k141_277_9 and k141_35_24). MetaNetX MNXR104858.
- 2-Methyl-4-amino-5-hydroxymethylpyrimidine diphosphate + 4-Methyl-5-(2-phosphoethyl)-thiazole + H+ → Diphosphate + Thiamin monophosphate in the cytosol. Thiamine-phosphate diphosphorylase (EC 2.5.1.3), encoded by k141_170_14 or k141_248_6. Rhea 22328, 22329; KEGG R03223; MetaNetX MNXR104908.
- ATP + Thiamin monophosphate → ADP + Thiamine diphosphate in the cytosol. Thiamine-phosphate kinase (EC 2.7.4.16), encoded by k141_35_24 or k141_35_30. Rhea 15913, 15914; KEGG R00617; MetaNetX MNXR104907.
- H2O + Thiamine diphosphate → H+ + Phosphate + Thiamin monophosphate in the cytosol. Thiamin pyrophosphatase (EC 3.6.1.-, 3.6.1.15), encoded by k141_12_27 or k141_230_10. Rhea 27998, 27999; KEGG R00615; MetaNetX MNXR104756.
- L-Cysteine + Dethiobiotin ⇌ L-Alanine + Biotin + 2 H+ in the cytosol. Biotin synthase (ala-L producing), encoded by k141_103_27. MetaNetX MNXR96341.
- Dethiobiotin + 2 Sulfur ⇌ Biotin + Hydrogen sulfide in the cytosol. Biotin synthase (EC 2.8.1.6), encoded by k141_103_27. MetaNetX MNXR138148.
- 2-Oxoglutarate + H+ + Isochorismate → 2-succinyl-5-enolpyruvyl-6-hydroxy-3-cyclohexene-1-carboxylate + CO2 in the cytosol. 2-succinyl-5-enolpyruvyl-6-hydroxy-3-cyclohexene-1-carboxylate synthase (EC 2.2.1.9), encoded by k141_122_80. Rhea 25593, 25594; KEGG R08165; MetaNetX MNXR104329.
- 2-succinyl-5-enolpyruvyl-6-hydroxy-3-cyclohexene-1-carboxylate → 2-Succinyl-6-hydroxy-2,4-cyclohexadiene-1-carboxylate + Pyruvate in the cytosol. 2-succinyl-6-hydroxy-2,4-cyclohexadiene 1-carboxylate synthase (EC 4.2.99.20), encoded by k141_122_79 or k141_122_80. Rhea 25597, 25598; KEGG R08166; MetaNetX MNXR111742.
- H2O + O-Phospho-4-hydroxy-L-threonine → 4-Hydroxy-L-threonine + Phosphate in the cytosol. 4-Hydroxy-L-threonine synthase (EC 4.2.3.1), encoded by k141_153_6. Rhea 30659, 30660; KEGG R05086; MetaNetX MNXR95024.
- 4-Hydroxy-L-threonine + ATP → ADP + H+ + O-Phospho-4-hydroxy-L-threonine in the cytosol. 4-Hydroxy-L-threonine kinase (EC 2.7.1), encoded by k141_153_7. Rhea 28787, 28788; MetaNetX MNXR95023.
- Chorismate + L-Glutamine → 4-amino-4-deoxychorismate + L-Glutamate in the cytosol. 4-amino-4-deoxychorismate synthase (EC 2.6.1.85), encoded by k141_119_119 or k141_171_23 or (k141_119_119 and k141_171_23). Rhea 11672, 11673; KEGG R01716; MetaNetX MNXR95440.
- 4-amino-4-deoxychorismate → 4-Aminobenzoate + H+ + Pyruvate in the cytosol. 4-aminobenzoate synthase (EC 4.1.3.38), encoded by k141_119_119 or k141_171_23 or k141_230_47 or k141_230_48 or k141_250_15. Rhea 16201, 16202; KEGG R05553; MetaNetX MNXR95436.
- Adenosyl cobinamide + ATP → Adenosyl cobinamide phosphate + ADP + H+ in the cytosol. Adenosyl cobinamide kinase (EC 2.7.1.156), encoded by k141_13_33 or k141_230_38. KEGG R05221; MetaNetX MNXR95465.
- 5-amino-1-(5-phospho-D-ribosyl)imidazole + H2O + NAD+ → 4-Amino-2-methyl-5-phosphomethylpyrimidine + 2 Formate + 3 H+ + NADH in the cytosol. 4-amino-2-methyl-5-phosphomethylpyrimidine synthetase, encoded by k141_170_15. MetaNetX MNXR142626.
- 4-Amino-2-methyl-5-phosphomethylpyrimidine + ATP → 2-Methyl-4-amino-5-hydroxymethylpyrimidine diphosphate + ADP in the cytosol. Phosphomethylpyrimidine kinase (EC 2.7.4.7), encoded by k141_248_6. MetaNetX MNXR143305.
- 2-Methyl-4-amino-5-hydroxymethylpyrimidine diphosphate + H2O → 4-Amino-2-methyl-5-phosphomethylpyrimidine + H+ + Phosphate in the cytosol. 2-Methyl-4-amino-5-hydroxymethylpyrimidine diphosphatase, encoded by k141_230_10 or k141_254_15. MetaNetX MNXR142616.
- L-Aspartate + H+ → Beta-Alanine + CO2 in the cytosol. Aspartate 1-decarboxylase (EC 4.1.1.11, 4.1.1.15), encoded by k141_147_5 or k141_262_6. Rhea 19497, 19498; KEGG R00489; MetaNetX MNXR96077.
- Beta-Alanine + ATP + (R)-Pantoate → AMP + H+ + (R)-Pantothenate + Diphosphate in the cytosol. Pantothenate synthase (EC 6.3.2.1), encoded by k141_262_3. Rhea 10912, 10913; KEGG R02473; MetaNetX MNXR102345.
- ATP + (R)-Pantothenate → D-4'-Phosphopantothenate + ADP + H+ in the cytosol. Pantothenate kinase (EC 2.7.1.33), encoded by k141_18_3. Rhea 16373, 16374; KEGG R03018; MetaNetX MNXR103050.
- D-4'-Phosphopantothenate + CTP + L-Cysteine → N-((R)-4-Phosphopantothenoyl)-L-cysteine + CMP + H+ + Diphosphate in the cytosol. Phosphopantothenate-cysteine ligase (EC 6.3.2.5), encoded by k141_241_27. Rhea 19397, 19398; KEGG R04231; MetaNetX MNXR103119.
- N-((R)-4-Phosphopantothenoyl)-L-cysteine + H+ → CO2 + Pantetheine 4'-phosphate in the cytosol. Phosphopantothenoylcysteine decarboxylase (EC 4.1.1.36), encoded by k141_241_27. Rhea 16793, 16794; KEGG R03269; MetaNetX MNXR103098.
- ATP + H+ + Pantetheine 4'-phosphate → Dephospho-CoA + Diphosphate in the cytosol. Pantetheine-phosphate adenylyltransferase (EC 2.7.7.3), encoded by k141_241_32. Rhea 19801, 19802; KEGG R03035; MetaNetX MNXR95892.
- ATP + Dephospho-CoA → ADP + CoA + H+ in the cytosol. Dephospho-CoA kinase (EC 2.7.1.24), encoded by k141_283_10. Rhea 18245, 18246; KEGG R00130; MetaNetX MNXR97762.
- L-Aspartate + Ubiquinone-8 → H+ + Iminoaspartate + Ubiquinol-8 in the cytosol. L-aspartate oxidase, encoded by k141_277_55. Rhea 28683, 28684; MetaNetX MNXR96091.
- L-Aspartate + Fumarate → H+ + Iminoaspartate + Succinate in the cytosol. L-aspartate oxidase (EC 1.5.99), encoded by k141_277_55. Rhea 30043, 30044; MetaNetX MNXR96093.
- L-Aspartate + O2 → Hydrogen peroxide + H+ + Iminoaspartate in the cytosol. L-aspartate oxidase (EC 1.4.3.16), encoded by k141_277_55. Rhea 25876, 25877; KEGG R00481; MetaNetX MNXR96094.
- S-Adenosyl-L-methionine + Dethiobiotin + Sulfur → Biotin + 5'-Deoxyadenosine + H+ + L-Methionine in the cytosol. Biotin synthase (EC 2.8.1.6), encoded by k141_103_27. MetaNetX MNXR138149.
- Chorismate → 4-Hydroxybenzoate + Pyruvate in the cytosol. Chorismate pyruvate lyase (EC 4.1.3.40), encoded by k141_230_48 or k141_250_15. Rhea 16505, 16506; KEGG R01302; MetaNetX MNXR96711.
- ATP + Cob-I-yrinate-a-c-diamide + H+ ⇌ Adenosyl-cobyrinate-a-c-diamide + Inorganic triphosphate in the cytosol. Cob I yrinate a c diamide adenosyltransferase 1, encoded by k141_124_8 or k141_265_14. MetaNetX MNXR96816.
- ATP + Cob-I-yrinate-a-c-diamide + H2O → Adenosyl-cobyrinate-a-c-diamide + Phosphate + Diphosphate in the cytosol. Cob I yrinate a c diamide adenosyltransferase 2, encoded by k141_259_47. MetaNetX MNXR96817.
- D-Ribulose 5-phosphate → 3,4-dihydroxy-2-butanone 4-phosphate + Formate in the cytosol. 3,4-Dihydroxy-2-butanone-4-phosphate synthase (EC 4.1.99.12), encoded by k141_265_23 or k141_64_32. KEGG R07281; MetaNetX MNXR97178.
- 4-(1-D-Ribitylamino)-5-aminouracil + 3,4-dihydroxy-2-butanone 4-phosphate → 6,7-Dimethyl-8-(1-D-ribityl)lumazine + 2 H2O + Phosphate in the cytosol. Riboflavin synthase (EC 2.5.1.78, 2.5.1.9), encoded by k141_240_32 or k141_35_32 or (k141_240_32 and k141_35_32). KEGG R04457; MetaNetX MNXR97501.
- 2 6,7-Dimethyl-8-(1-D-ribityl)lumazine → 4-(1-D-Ribitylamino)-5-aminouracil + Riboflavin C17H20N4O6 in the cytosol. Riboflavin synthase (EC 2.5.1.9), encoded by k141_240_32 or k141_35_32 or (k141_240_32 and k141_35_32). Rhea 20772, 20773; KEGG R00066; MetaNetX MNXR103430.
- H+ + NADPH + Riboflavin C17H20N4O6 → NADP+ + Reduced riboflavin in the cytosol. Flavin reductase (EC 1.5.1.30, 1.5.1.41), encoded by k141_88_89 or (k141_71_110 and k141_71_111). Rhea 19377, 19378; KEGG R05707; MetaNetX MNXR99601.
- H+ + NADH + Riboflavin C17H20N4O6 → NAD+ + Reduced riboflavin in the cytosol. Flavin reductase (NAD) (EC 1.5.1.36, 1.5.1.41), encoded by k141_88_89. Rhea 31455, 31456; KEGG R09750; MetaNetX MNXR99602.
- ATP + Riboflavin C17H20N4O6 → ADP + FMN C17H19N4O9P + H+ in the cytosol. Riboflavin kinase (EC 2.7.1.26), encoded by k141_283_86. Rhea 14357, 14358; KEGG R00549; MetaNetX MNXR103429.
- ATP + FMN C17H19N4O9P + H+ → FAD + Diphosphate in the cytosol. FMN adenylyltransferase (EC 2.7.7.2), encoded by k141_283_86. Rhea 17237, 17238; KEGG R00161; MetaNetX MNXR95501.
- FMN C17H19N4O9P + H+ + NADH → Reduced FMN + NAD+ in the cytosol. FMN reductase (EC 1.5.1.-, 1.5.1.36, 1.5.1.39, 1.5.1.41, 1.5.1.42), encoded by k141_16_29 or k141_88_89 or k141_9_26. Rhea 21620, 21621; KEGG R05705; MetaNetX MNXR99607.
- FMN C17H19N4O9P + H+ + NADPH → Reduced FMN + NADP+ in the cytosol. FMN reductase (EC 1.5.1.-, 1.5.1.38, 1.5.1.39), encoded by k141_16_29 or k141_88_89 or (k141_71_110 and k141_71_111). Rhea 21624, 21625; KEGG R05706; MetaNetX MNXR99597.
- 2,3-dihydroxybenzoylserine + H2O → 2,3-Dihydroxybenzoate + L-Serine in the cytosol. 2,3-dihydroxybenzoylserine hydrolase, no gene assigned. MetaNetX MNXR97370.
- 2,3-Dihydro-2,3-dihydroxybenzoate + NAD+ ⇌ 2,3-Dihydroxybenzoate + H+ + NADH in the cytosol. 2,3-dihydro-2,3-dihydroxybenzoate dehydrogenase (EC 1.3.1.28), encoded by k141_178_32 or k141_230_51. Rhea 23824, 23825; KEGG R01505; MetaNetX MNXR97368.
- 2,3-Dihydroxybenzoate + ATP + H+ → (2,3-Dihydroxybenzoyl)adenylate + Diphosphate in the cytosol. 2,3-dihydroxybenzoate adenylate synthase (EC 2.7.7.58), encoded by k141_178_34. Rhea 20229, 20230; KEGG R01504; MetaNetX MNXR97369.
- 3 (2,3-Dihydroxybenzoyl)adenylate + 3 L-seryl-AMP → 6 AMP + Enterochelin + 10 H+ in the cytosol. Enterochelin synthase, encoded by k141_178_46. Rhea 28566, 28567; MetaNetX MNXR97933.
- ATP + H+ + L-Serine ⇌ Diphosphate + L-seryl-AMP in the cytosol. (L-seryl)adenylate synthase, encoded by k141_178_42. Rhea 28570, 28571; MetaNetX MNXR104332.
- Dihydromonapterin + H+ + NADPH → NADP+ + Tetrahydromonapterin in the cytosol. Dihydromonapterin reductase, encoded by k141_146_6. MetaNetX MNXR97405.
- 2 S-Adenosyl-L-methionine + Dethiobiotin + Sulfur → Biotin + 2 5'-Deoxyadenosine + 2 L-Methionine in the cytosol. DTBTST, encoded by k141_103_27.
- ATP + 1-deoxy-D-xylulose → ADP + 1-deoxy-D-xylulose 5-phosphate + H+ in the cytosol. 1-Deoxy-D-xylulose kinase (EC 2.7.1), encoded by k141_234_33. Rhea 27990, 27991; MetaNetX MNXR97832.
- D-Erythrose 4-phosphate + H2O + NAD+ ⇌ 4-Phospho-D-erythronate + 2 H+ + NADH in the cytosol. Erythrose 4-phosphate dehydrogenase (EC 1.2.1.72), encoded by k141_119_87 or k141_196_5. Rhea 12056, 12057; KEGG R01825; MetaNetX MNXR97842.
- 4-Phospho-D-erythronate + NAD+ ⇌ H+ + NADH + 2-Oxo-3-hydroxy-4-phosphobutanoate in the cytosol. Erythronate 4-phosphate (4per) dehydrogenase (EC 1.1.1.290), encoded by k141_122_135 or k141_123_14. Rhea 18829, 18830; KEGG R04210; MetaNetX MNXR102495.
- FAD + H+ + NADH → FADH2 + NAD+ in the cytosol. FAD reductase (EC 1.5.1.36, 1.5.1.37, 1.5.1.45), encoded by k141_88_89. Rhea 30147, 30148; KEGG R09748; MetaNetX MNXR99215.
- FAD + H+ + NADPH → FADH2 + NADP+ in the cytosol. FAD reductase (EC 1.5.1.30, 1.5.1.45), encoded by k141_71_110 and k141_71_111. Rhea 30151, 30152; KEGG R09520; MetaNetX MNXR99216.
- ATP + GDP → AMP + H+ + Guanosine 3',5'-bis(diphosphate) in the cytosol. GDP diphosphokinase (EC 2.7.6.5), encoded by k141_241_15 or k141_271_92. Rhea 28098, 28099; MetaNetX MNXR100088.
- H2O + Guanosine 3',5'-bis(diphosphate) → GDP + Diphosphate in the cytosol. Guanosine-3',5'-bis(diphosphate) 3'-diphosphatase (EC 3.1.7.2), encoded by k141_241_15 or k141_271_95. Rhea 14253, 14254; KEGG R00336; MetaNetX MNXR103109.
- Reduced glutathione + H2O → Cys Gly + L-Glutamate in the periplasm. Glutathione hydralase (periplasmic) (EC 3.4.19.13), encoded by k141_171_105. Rhea 28807, 28808; KEGG R00494; MetaNetX MNXR100136.
- GTP + H2O → 2-Amino-4-hydroxy-6-(erythro-1,2,3-trihydroxypropyl)dihydropteridine triphosphate + Formate + H+ in the cytosol. GTP cyclohydrolase I (EC 3.5.4.16), encoded by k141_224_20 or k141_28_9. Rhea 17473, 17474; KEGG R00424; MetaNetX MNXR100453.
- 2-Amino-4-hydroxy-6-(erythro-1,2,3-trihydroxypropyl)dihydropteridine triphosphate + H2O → Dihydroneopterin monophosphate + H+ + Diphosphate in the cytosol. Dihydroneopterin triphosphate pyrophosphatase (EC 3.6.1.67), encoded by k141_119_173 or k141_119_68 or k141_271_44 or k141_283_13 or k141_44_33 or k141_88_54. Rhea 25302, 25303; KEGG R04638; MetaNetX MNXR97680.
- Dihydroneopterin monophosphate + H2O → Dihydroneopterin + Phosphate in the cytosol. Dihydroneopterin monophosphate dephosphorylase (EC 3.6.1.-), encoded by k141_119_173 or k141_252_34 or k141_271_44 or k141_44_33 or k141_88_54. Rhea 25306, 25307; KEGG R04621; MetaNetX MNXR126238.
- Dihydroneopterin ⇌ 6-hydroxymethyl dihydropterin + Glycolaldehyde in the cytosol. Dihydroneopterin aldolase reversible (EC 4.1.2.25), encoded by k141_64_21 or k141_9_52. Rhea 10540, 10541; KEGG R03504; MetaNetX MNXR125603.
- 6-hydroxymethyl dihydropterin + ATP → 6-hydroxymethyl-dihydropterin pyrophosphate + AMP + H+ in the cytosol. 6-hydroxymethyl-dihydropterin pyrophosphokinase (EC 2.7.6.3), encoded by k141_28_9 or k141_84_46. Rhea 11412, 11413; KEGG R03503; MetaNetX MNXR100694.
- GTP + 3 H2O → 2,5-Diamino-6-(ribosylamino)-4-(3H)-pyrimidinone 5'-phosphate + Formate + 2 H+ + Diphosphate in the cytosol. GTP cyclohydrolase II (25drapp) (EC 3.5.4.25), encoded by k141_265_23 or k141_64_32. Rhea 23704, 23705; KEGG R00425; MetaNetX MNXR100455.
- 2,5-Diamino-6-(ribosylamino)-4-(3H)-pyrimidinone 5'-phosphate + H2O + H+ → 5-Amino-6-(5'-phosphoribosylamino)uracil + Ammonium in the cytosol. Diaminohydroxyphosphoribosylaminopryrimidine deaminase (25drapp) (EC 3.5.4.26), encoded by k141_35_33. Rhea 21868, 21869; KEGG R03459; MetaNetX MNXR97435.
- 5-Amino-6-(5'-phosphoribosylamino)uracil + H+ + NADPH → 5-Amino-6-(5'-phosphoribitylamino)uracil + NADP+ in the cytosol. 5-amino-6-(5-phosphoribosylamino)uracil reductase (EC 1.1.1.193), encoded by k141_35_33. Rhea 17845, 17846; KEGG R03458; MetaNetX MNXR95898.
- 5-Amino-6-(5'-phosphoribitylamino)uracil + H2O → 4-(1-D-Ribitylamino)-5-aminouracil + Phosphate in the cytosol. Pyrimidine phosphatase (EC 3.1.3.-, 3.1.3.104), encoded by k141_103_100 or k141_35_32 or k141_67_12 or k141_88_46. Rhea 25197, 25198; KEGG R07280; MetaNetX MNXR96145.
- ATP + GTP → AMP + Guanosine 3'-diphosphate 5'-triphosphate + H+ in the cytosol. GTP diphosphokinase (EC 2.7.6.5), encoded by k141_241_15 or k141_271_92. Rhea 22088, 22089; KEGG R00429; MetaNetX MNXR100457.
- Guanosine 3'-diphosphate 5'-triphosphate + H2O → GTP + Diphosphate in the cytosol. Guanosine 3'-diphosphate 5'-triphosphate 3'-diphosphatase (EC 3.1.7.2), encoded by k141_241_15 or k141_271_95. Rhea 33055, 33056; MetaNetX MNXR100094.
- Guanosine 3'-diphosphate 5'-triphosphate + H2O → H+ + Phosphate + Guanosine 3',5'-bis(diphosphate) in the cytosol. Guanosine-5'-triphosphate,3'-diphosphate diphosphatase (EC 3.6.1.11, 3.6.1.40), encoded by k141_128_45 or k141_88_14. Rhea 13073, 13074; KEGG R03409; MetaNetX MNXR100099.
- 4-Methyl-5-(2-hydroxyethyl)-thiazole + ATP → 4-Methyl-5-(2-phosphoethyl)-thiazole + ADP + H+ in the cytosol. Hydroxyethylthiazole kinase (EC 2.7.1.50), encoded by k141_248_7 or k141_35_23. Rhea 24212, 24213; KEGG R04448; MetaNetX MNXR100611.
- 4-Amino-5-hydroxymethyl-2-methylpyrimidine + ATP → 4-Amino-2-methyl-5-phosphomethylpyrimidine + ADP + H+ in the cytosol. Hydroxymethylpyrimidine kinase (ATP) (EC 2.7.1.49), encoded by k141_240_60 or k141_248_6 or k141_259_11 or k141_259_16. MetaNetX MNXR143164.
- Chorismate ⇌ Isochorismate in the cytosol. Isochorismate synthase (EC 5.4.4.2), encoded by k141_122_81 or k141_178_35. Rhea 18985, 18986; KEGG R01717; MetaNetX MNXR100784.
- H2O + Isochorismate → 2,3-Dihydro-2,3-dihydroxybenzoate + Pyruvate in the cytosol. Isochorismatase (EC 3.3.2.1), encoded by k141_178_33. Rhea 11112, 11113; KEGG R03037; MetaNetX MNXR100785.
- ATP + Lipoate + H+ → Lipoyl-AMP + Diphosphate in the cytosol. Lipoate-ATP adenylate transferase (EC 2.7.7.63, 6.3.1.20), encoded by k141_153_26. Rhea 12913, 12914; KEGG R07770; MetaNetX MNXR101081.
- Lipoyl-AMP → AMP + Lipoate (protein bound) in the cytosol. Lipoyl-adenylate protein ligase, encoded by k141_153_26. MetaNetX MNXR101080.
- 3-Methyl-2-oxobutanoate + H2O + 5,10-Methylenetetrahydrofolate → 2-Dehydropantoate + 5,6,7,8-Tetrahydrofolate in the cytosol. 3-methyl-2-oxobutanoate hydroxymethyltransferase (EC 2.1.2.11), encoded by k141_262_2. Rhea 11824, 11825; KEGG R01226; MetaNetX MNXR101702.
- 2-Dehydropantoate + H+ + NADPH → NADP+ + (R)-Pantoate in the cytosol. 2-dehydropantoate 2-reductase (EC 1.1.1.169), encoded by k141_35_22 or k141_88_10. Rhea 16233, 16234; KEGG R02472; MetaNetX MNXR97779.
- H2O + NAD+ → AMP + 2 H+ + NMN in the cytosol. NAD diphosphatase (EC 3.6.1.22, 3.6.1.9), encoded by k141_170_17 or k141_259_9. Rhea 11800, 11801; KEGG R00103; MetaNetX MNXR101861.
- ATP + H+ + NMN → NAD+ + Diphosphate in the cytosol. Nicotinamide-nucleotide adenylyltransferase (EC 2.7.7.1, 2.7.7.18), encoded by k141_153_22 or k141_263_10. Rhea 21360, 21361; KEGG R00137; MetaNetX MNXR95841.
- H2O + NMN → Ammonium + Nicotinate D-ribonucleotide in the cytosol. Nicotinamide-nucleotide amidase (EC 3.5.1.42), encoded by k141_71_39. Rhea 12400, 12401; KEGG R02322; MetaNetX MNXR101969.
- H2O + NMN → H+ + Nicotinamide + Alpha-D-Ribose 5-phosphate in the cytosol. NMN nucleosidase (EC 3.2.2.14), encoded by k141_263_15. MetaNetX MNXR101971.
- H2O + Nicotinamide → Nicotinate + Ammonium in the cytosol. Nicotinamidase (EC 3.5.1.19), encoded by k141_119_76 or k141_88_69. Rhea 14545, 14546; KEGG R01268; MetaNetX MNXR101977.
- ATP + H2O + Nicotinate + 5-Phospho-alpha-D-ribose 1-diphosphate → ADP + Nicotinate D-ribonucleotide + Phosphate + Diphosphate in the cytosol. Nicotinic acid mononucleotide pyrophosphorylase (EC 6.3.4.21), encoded by k141_16_23. Rhea 36163, 36164; KEGG R01724; MetaNetX MNXR101909.
- ATP + NAD+ → ADP + H+ + NADP+ in the cytosol. NAD kinase (EC 2.7.1.23), encoded by k141_83_57. Rhea 18629, 18630; KEGG R00104; MetaNetX MNXR101882.
- ATP + Deamino-NAD+ + Ammonium → AMP + H+ + NAD+ + Diphosphate in the cytosol. NAD synthase (nh3) (EC 6.3.1.5, 6.3.5.1), encoded by k141_119_48. Rhea 21188, 21189; KEGG R00189; MetaNetX MNXR101897.
- H2O + NMN → Phosphate + N Ribosylnicotinamide in the extracellular space. Nmn hydrolysis (EC 3.1.3.-, 3.1.3.5), encoded by k141_71_112. Rhea 30815, 30816; KEGG R02323; MetaNetX MNXR101970.
- ATP + Pyridoxamine → ADP + H+ + Pyridoxamine 5'-phosphate in the cytosol. Pyridoxamine kinase (EC 2.7.1.35), encoded by k141_240_60 or k141_259_16. Rhea 25104, 25105; KEGG R02493; MetaNetX MNXR103357.
- ATP + N Ribosylnicotinamide → ADP + H+ + NMN in the cytosol. Ribosylnicotinamide kinase (EC 2.7.1.22), encoded by k141_153_22. Rhea 14017, 14018; KEGG R02324; MetaNetX MNXR104069.
- H+ + L-Threonine O-3-phosphate → D-1-Aminopropan-2-ol O-phosphate + CO2 in the cytosol. L threonine phosphate decarboxylase (EC 4.1.1.81), encoded by k141_189_69. Rhea 11492, 11493; KEGG R06530; MetaNetX MNXR104843.
- ATP + Thiamin → ADP + H+ + Thiamin monophosphate in the cytosol. Thiamine kinase (EC 2.7.1.89), encoded by k141_230_38. MetaNetX MNXR138875.
- S-Adenosyl-L-methionine + NADPH + L-Tyrosine → P-Cresol + 5'-Deoxyadenosine + Dehydroglycine + H+ + L-Methionine + NADP+ in the cytosol. Tyrosine lyase (EC 4.1.99.19), encoded by k141_170_11. Rhea 26361, 26362; MetaNetX MNXR104993.
- FADH2 + 2 Iron (Fe3+) → FAD + 2 Fe2+ + 2 H+ in the cytosol. Fe(III) reduction, encoded by k141_88_89. Rhea 30155, 30156; MetaNetX MNXR99524.
- [3Fe-4S] damaged iron-sulfur cluster + Fe2+ → [4Fe-4S] iron-sulfur cluster in the cytosol. Iron-sulfur cluster repair, encoded by k141_21_13. MetaNetX MNXR99587.
- 2 [4Fe-4S] iron-sulfur cluster + 2 H+ + 2 Nitric oxide → 2 [3Fe-4S] damaged iron-sulfur cluster + 2 Iron (Fe3+) + H2O + Nitrous oxide in the cytosol. Iron-sulfur cluster damage (nitrous oxide, spontaneous), spontaneous (no gene). MetaNetX MNXR99586.

Genes: k141_230_10, k141_254_15, k141_265_80, k141_265_81, k141_153_7, k141_153_6, k141_28_26, k141_119_119, k141_171_23, k141_230_47, k141_230_48, k141_250_15, k141_13_33, k141_230_38, k141_103_127, k141_277_32, k141_88_80, k141_170_15, k141_35_33, k141_147_5, k141_262_6, k141_277_55, k141_103_27, k141_99_9, k141_124_8, k141_265_14, k141_259_47, k141_12_28, k141_259_33, k141_205_33, k141_265_23, k141_64_32, k141_178_32, k141_230_51, k141_178_34, k141_146_6, k141_259_23, k141_271_47, k141_283_63, k141_84_46, k141_122_130, k141_250_16, k141_71_85, k141_9_34, k141_122_78, k141_181_7, k141_240_10, k141_64_21, k141_9_52, k141_35_26, k141_84_36, k141_16_3, k141_283_82, k141_119_173, k141_252_34, k141_271_44, k141_44_33, k141_88_54, k141_119_68, k141_283_13, k141_283_10, k141_35_22, k141_88_10, k141_28_38, k141_35_27, k141_234_33, k141_119_87, k141_196_5, k141_178_46, k141_88_89, k141_71_110, k141_71_111, k141_252_15, k141_230_115, k141_258_5, k141_259_28, k141_21_13, k141_283_86, k141_16_29, k141_9_26, k141_28_21, k141_241_15, k141_271_92, k141_271_95, k141_71_32, k141_99_7, k141_259_1, k141_263_34, k141_28_39, k141_171_175, k141_241_53, k141_9_69, k141_240_41, k141_171_105, k141_12_20, k141_224_20, k141_28_9, k141_128_45, k141_88_14, k141_35_16, k141_248_7, k141_35_23, k141_88_38, k141_240_60, k141_248_6, k141_259_11, k141_259_16, k141_122_81, k141_178_35, k141_178_33, k141_123_36, k141_241_58, k141_153_26, k141_128_62, k141_71_92, k141_71_93, k141_262_2, k141_170_17, k141_259_9, k141_83_57, k141_119_48, k141_16_23, k141_153_22, k141_263_10, k141_71_39, k141_263_15, k141_71_112, k141_119_76, k141_88_69, k141_283_5, k141_283_75, k141_47_2, k141_122_126, k141_88_88, k141_88_82, k141_123_20, k141_122_80, k141_262_3, k141_240_58, k141_283_57, k141_277_45, k141_103_17, k141_122_135, k141_123_14, k141_103_100, k141_35_32, k141_67_12, k141_88_46, k141_18_3, k141_252_24, k141_241_27, k141_88_95, k141_99_5, k141_241_32, k141_263_29, k141_88_58, k141_103_1, k141_240_32, k141_178_42, k141_224_21, k141_252_14, k141_122_79, k141_171_31, k141_122_76, k141_283_74, k141_122_41, k141_122_77, k141_12_27, k141_189_69, k141_103_80, k141_170_11, k141_240_16, k141_277_9, k141_35_30, k141_170_13, k141_35_24, k141_170_10, k141_170_12, k141_170_14, k141_88_36, k141_88_37, k141_170_18

Subsystem: Cofactor and Prosthetic Group Biosynthesis